One subsystem of AGORA2 Clostridium culturomicsense CL 6, a genome-scale metabolic model of Clostridium culturomicsense CL 6, version 2.01: 11 reactions and 9 genes.

1. adenylsuccinate lyase, EC 4.3.2.2
   N6-(1,2-Dicarboxyethyl)-AMP ⇌ AMP + Fumarate  (cytosol)
   Genes: Clostridium_culturomicsense_CL_6.RAST.CDS.3375
   Rhea 16856; KEGG R01083; MetaNetX MNXR95493

2. adenylosuccinate lyase, EC 4.3.2.2
   (S)-2-[5-Amino-1-(5-phospho-D-ribosyl)imidazole-4-carboxamido]succinate ⇌ 5-Amino-1-(5-Phospho-D-ribosyl)imidazole-4-carboxamide + Fumarate  (cytosol)
   Genes: Clostridium_culturomicsense_CL_6.RAST.CDS.3375
   MetaNetX MNXR95494

3. Phosphoribosylaminoimidazolecarboxamide Formyltransferase, EC 2.1.2.3
   10-Formyltetrahydrofolate + 5-Amino-1-(5-Phospho-D-ribosyl)imidazole-4-carboxamide ⇌ 5-Formamido-1-(5-phospho-D-ribosyl)imidazole-4-carboxamide + 5,6,7,8-Tetrahydrofolate  (cytosol)
   Genes: Clostridium_culturomicsense_CL_6.RAST.CDS.3030 and Clostridium_culturomicsense_CL_6.RAST.CDS.3030
   Rhea 22195; KEGG R04560; MetaNetX MNXR95639

4. IMP Cyclohydrolase, EC 2.1.2.3, 3.5.4.10
   H2O + IMP ⇌ 5-Formamido-1-(5-phospho-D-ribosyl)imidazole-4-carboxamide  (cytosol)
   Genes: Clostridium_culturomicsense_CL_6.RAST.CDS.3030 and Clostridium_culturomicsense_CL_6.RAST.CDS.3030
   Rhea 18448; KEGG R01127; MetaNetX MNXR100783

5. Glutamine Phosphoribosyldiphosphate Amidotransferase, EC 2.4.2.14
   L-glutamine + H2O + 5-Phospho-alpha-D-ribose 1-diphosphate → L-glutamate + Diphosphate + 5-Phospho-beta-D-ribosylamine  (cytosol)
   Genes: Clostridium_culturomicsense_CL_6.RAST.CDS.3027
   Rhea 14908; KEGG R01072; MetaNetX MNXR100287

6. phosphoribosylglycinamide synthetase, EC 6.3.4.13
   ATP + Glycine + 5-Phospho-beta-D-ribosylamine → ADP + N1-(5-Phospho-D-ribosyl)glycinamide + H+ + phosphate  (cytosol)
   Genes: Clostridium_culturomicsense_CL_6.RAST.CDS.3032
   MetaNetX MNXR69784

7. phosphoribosylglycinamide formyltransferase, irreversible, EC 2.1.2.2
   10-Formyltetrahydrofolate + N1-(5-Phospho-D-ribosyl)glycinamide → N2-Formyl-N1-(5-phospho-D-ribosyl)glycinamide + H+ + 5,6,7,8-Tetrahydrofolate  (cytosol)
   Genes: Clostridium_culturomicsense_CL_6.RAST.CDS.3029
   MetaNetX MNXR2551

8. Phosphoribosylformylglycinamidine Synthase, EC 6.3.5.3
   ATP + N2-Formyl-N1-(5-phospho-D-ribosyl)glycinamide + L-glutamine + H2O → ADP + 2-(Formamido)-N1-(5-phospho-D-ribosyl)acetamidine + L-glutamate + H+ + phosphate  (cytosol)
   Genes: unknown gene and Clostridium_culturomicsense_CL_6.RAST.CDS.3024 and Clostridium_culturomicsense_CL_6.RAST.CDS.3024
   MetaNetX MNXR103165

9. phosphoribosylaminoimidazole synthase, EC 6.3.3.1
   ATP + 2-(Formamido)-N1-(5-phospho-D-ribosyl)acetamidine → ADP + 5-amino-1-(5-phospho-D-ribosyl)imidazole + 2 H+ + phosphate  (cytosol)
   Genes: Clostridium_culturomicsense_CL_6.RAST.CDS.3028
   MetaNetX MNXR103157

10. Phosphoribosylaminoimidazole carboxylase, EC 4.1.1.21
   5-amino-1-(5-phospho-D-ribosyl)imidazole + ATP + Bicarbonate → 5-amino-1-(5-phospho-D-ribosyl)imidazole-4-carboxylate + ADP + H+ + phosphate  (cytosol)
   Genes: unknown gene and Clostridium_culturomicsense_CL_6.RAST.CDS.3025
   MetaNetX MNXR79878

11. phosphoribosylaminoimidazolesuccinocarboxamide synthase, EC 6.3.2.6
   5-amino-1-(5-phospho-D-ribosyl)imidazole-4-carboxylate + L-aspartate + ATP → (S)-2-[5-Amino-1-(5-phospho-D-ribosyl)imidazole-4-carboxamido]succinate + ADP + H+ + phosphate  (cytosol)
   Genes: Clostridium_culturomicsense_CL_6.RAST.CDS.3026
   MetaNetX MNXR103158

Subsystem: Purine synthesis